# Pyruvate metabolism - Labrenzia sp. PHM005
KEGG pathway labp00620
Organism: Labrenzia sp. PHM005 (Prokaryotes > Bacteria > Alphaproteobacteria > Labrenzia)
Derived from the reference map by orthology, which does not show that the pathway is active here.
Class: Metabolism > Carbohydrate metabolism

Pyruvate oxidation, pyruvate => acetyl-CoA (module M00307, complete in this genome)
Step 1: Pyruvate + Thiamin diphosphate => 2-(alpha-Hydroxyethyl)thiamine diphosphate. Pyruvate + Thiamin diphosphate <=> 2-(alpha-Hydroxyethyl)thiamine diphosphate + CO2 (R00014, EC 1.2.4.1). Catalysed by pyruvate dehydrogenase E1 component subunit alpha: pdhA (FJ695_18990); pyruvate dehydrogenase E1 component subunit beta: FJ695_18985; pyruvate dehydrogenase E1 component: FJ695_14100.
Step 2: 2-(alpha-Hydroxyethyl)thiamine diphosphate + Enzyme N6-(lipoyl)lysine <=> [Dihydrolipoyllysine-residue acetyltransferase] S-acetyldihydrolipoyllysine + Thiamin diphosphate (R03270, EC 1.2.4.1). Catalysed by pyruvate dehydrogenase E1 component subunit alpha: pdhA; pyruvate dehydrogenase E1 component subunit beta: FJ695_18985; pyruvate dehydrogenase E1 component: FJ695_14100.
Step 3: [Dihydrolipoyllysine-residue acetyltransferase] S-acetyldihydrolipoyllysine <=> Acetyl-CoA + Enzyme N6-(dihydrolipoyl)lysine. Acetyl-CoA + Enzyme N6-(dihydrolipoyl)lysine <=> CoA + [Dihydrolipoyllysine-residue acetyltransferase] S-acetyldihydrolipoyllysine (R02569, EC 2.3.1.12). Catalysed by pyruvate dehydrogenase E2 component (dihydrolipoyllysine-residue acetyltransferase): FJ695_18980.
- Alternative to steps 1-3: Pyruvate => Acetyl-CoA. Pyruvate + CoA + NAD+ <=> Acetyl-CoA + CO2 + NADH + H+ (R00209, EC 1.2.1.104). Catalysed by pyruvate dehydrogenase E1 component subunit alpha: pdhA; pyruvate dehydrogenase E1 component subunit beta: FJ695_18985; pyruvate dehydrogenase E1 component: FJ695_14100; dihydrolipoyl dehydrogenase: FJ695_01715, lpdA (FJ695_10150), lpdA (FJ695_10450), lpdA (FJ695_18975); pyruvate dehydrogenase E2 component (dihydrolipoyllysine-residue acetyltransferase): FJ695_18980. Alternatively: 2 Reduced ferredoxin + Acetyl-CoA + CO2 + 2 H+ <=> 2 Oxidized ferredoxin + Pyruvate + CoA (R01196, EC 1.2.7.11). Catalysed by 2-oxoglutarate/2-oxoacid ferredoxin oxidoreductase subunit alpha: FJ695_09985; 2-oxoglutarate/2-oxoacid ferredoxin oxidoreductase subunit beta: FJ695_09990.
Step 4: Enzyme N6-(dihydrolipoyl)lysine <=> Enzyme N6-(lipoyl)lysine. Enzyme N6-(dihydrolipoyl)lysine + NAD+ <=> Enzyme N6-(lipoyl)lysine + NADH + H+ (R07618, EC 1.8.1.4). Catalysed by dihydrolipoyl dehydrogenase: FJ695_01715, lpdA.

CAM (Crassulacean acid metabolism), light (module M00169, complete in this genome)
Step 1: (S)-Malate <=> Pyruvate + CO2. (S)-Malate + NADP+ <=> Pyruvate + CO2 + NADPH + H+ (R00216, EC 1.1.1.40). Catalysed by malate dehydrogenase (oxaloacetate-decarboxylating)(NADP+): FJ695_26130, FJ695_04010.
Step 2: Pyruvate <=> Phosphoenolpyruvate. ATP + Pyruvate + Orthophosphate <=> AMP + Phosphoenolpyruvate + Diphosphate (R00206, EC 2.7.9.1). Catalysed by pyruvate, orthophosphate dikinase: FJ695_14635.

Further reactions
- Acetyl phosphate <=> Acetate. ATP + Acetate <=> ADP + Acetyl phosphate (R00315, EC 2.7.2.1). Catalysed by acetate kinase: FJ695_00660, FJ695_09635.
- Oxaloacetate <=> (S)-Malate. (S)-Malate + NAD+ <=> Oxaloacetate + NADH + H+ (R00342, EC 1.1.1.37). Catalysed by malate dehydrogenase: mdh (FJ695_01750).
- Phosphoenolpyruvate => Pyruvate. ATP + Pyruvate <=> ADP + Phosphoenolpyruvate (R00200, EC 2.7.1.40). Catalysed by pyruvate kinase: pyk (FJ695_07350).
- Pyruvate => Acetyl phosphate. Pyruvate + Orthophosphate + Oxygen <=> Acetyl phosphate + Hydrogen peroxide + CO2 (R00207, EC 1.2.3.3). Catalysed by pyruvate oxidase: FJ695_16805.
- Acetyl phosphate => Acetate. Acetyl phosphate + H2O <=> Acetate + Orthophosphate (R00317, EC 3.6.1.7). Catalysed by acylphosphatase: FJ695_15290.
- Acetate <=> Acetyl-CoA. ATP + Acetate + CoA <=> ADP + Acetyl-CoA + Orthophosphate (R00229, EC 6.2.1.13). Catalysed by acetate---CoA ligase (ADP-forming): FJ695_03505.
- Acetate <=> Acetyl adenylate. ATP + Acetate <=> Diphosphate + Acetyl adenylate (R00316, EC 6.2.1.1). Catalysed by acetyl-CoA synthetase: acs (FJ695_04930), FJ695_06170, FJ695_06775.
- Acetyl adenylate <=> Acetyl-CoA. Acetyl adenylate + CoA <=> AMP + Acetyl-CoA (R00236, EC 6.2.1.1). Catalysed by acetyl-CoA synthetase: acs, FJ695_06170, FJ695_06775.
- Acetyl-CoA => Acetoacetyl-CoA. 2 Acetyl-CoA <=> CoA + Acetoacetyl-CoA (R00238, EC 2.3.1.9). Catalysed by acetyl-CoA C-acetyltransferase: FJ695_27330, FJ695_03490, FJ695_03690, FJ695_05410, FJ695_15615, FJ695_17835, FJ695_21865, FJ695_24740, FJ695_24900.
- Acetyl-CoA => (S)-Malate. (S)-Malate + CoA <=> Acetyl-CoA + H2O + Glyoxylate (R00472, EC 2.3.3.9). Catalysed by malate synthase: FJ695_25655.
- Pyruvate => Oxaloacetate. ATP + Pyruvate + HCO3- <=> ADP + Orthophosphate + Oxaloacetate (R00344, EC 6.4.1.1). Catalysed by pyruvate carboxylase: pyc (FJ695_05770).
- Acetyl-CoA => Malonyl-CoA. ATP + Acetyl-CoA + HCO3- <=> ADP + Orthophosphate + Malonyl-CoA (R00742, EC 6.4.1.2). Catalysed by acetyl-CoA carboxylase, biotin carboxylase subunit: accC (FJ695_15795); acetyl-CoA carboxylase carboxyl transferase subunit alpha: FJ695_06245; acetyl-CoA carboxylase carboxyl transferase subunit beta: FJ695_03890; acetyl-CoA carboxylase biotin carboxyl carrier protein: FJ695_15800.
- Acetyl-CoA <=> Acetate. Acetyl-CoA + Propanoate <=> Acetate + Propanoyl-CoA (R00928, EC 2.8.3.1). Catalysed by propionate CoA-transferase: FJ695_05465.
- Acetyl-CoA => alpha-Isopropylmalate. alpha-Isopropylmalate + CoA <=> Acetyl-CoA + 3-Methyl-2-oxobutanoic acid + H2O (R01213, EC 2.3.3.13). Catalysed by 2-isopropylmalate synthase: FJ695_20700, FJ695_13915.
- Pyruvate <=> (R)-Lactate. (R)-Lactate + Quinone <=> Pyruvate + Hydroquinone (R11591, EC 1.1.5.12). Catalysed by D-lactate dehydrogenase (quinone): FJ695_10155.
- (R)-Lactate => Pyruvate. (R)-Lactate + 2 Ferricytochrome c <=> Pyruvate + 2 Ferrocytochrome c + 2 H+ (R00197, EC 1.1.2.4). Catalysed by D-lactate dehydrogenase (cytochrome): FJ695_13790.
- (R)-Lactate <=> Pyruvate. (R)-Lactate + NAD+ <=> Pyruvate + NADH + H+ (R00704, EC 1.1.1.28). Catalysed by D-lactate dehydrogenase (quinone): FJ695_10155.
- Oxaloacetate <=> Phosphoenolpyruvate. ATP + Oxaloacetate <=> ADP + Phosphoenolpyruvate + CO2 (R00341, EC 4.1.1.49). Catalysed by phosphoenolpyruvate carboxykinase (ATP): FJ695_01590.
- Phosphoenolpyruvate => Pyruvate. Nucleoside triphosphate + Pyruvate <=> NDP + Phosphoenolpyruvate (R02320, EC 2.7.1.40). Catalysed by pyruvate kinase: pyk.
- (S)-Malate <=> Fumarate. (S)-Malate <=> Fumarate + H2O (R01082, EC 4.2.1.2). Catalysed by fumarate hydratase, class I: FJ695_19575; fumarate hydratase, class II: fumC (FJ695_27845).
- (S)-Lactate => Pyruvate. (S)-Lactate + 2 Ferricytochrome c <=> Pyruvate + 2 Ferrocytochrome c + 2 H+ (R00196, EC 1.1.2.3). Catalysed by L-lactate dehydrogenase (cytochrome): FJ695_26955.
- Acetaldehyde <=> Acetate. Acetaldehyde + NAD+ + H2O <=> Acetate + NADH + H+ (R00710, EC 1.2.1.3). Catalysed by aldehyde dehydrogenase (NAD+): FJ695_03235, FJ695_08850, FJ695_16860, FJ695_25380, FJ695_25625.
- Ethanol <=> Acetaldehyde. Ethanol + NAD+ <=> Acetaldehyde + NADH + H+ (R00754, EC 1.1.1.1). Catalysed by S-(hydroxymethyl)glutathione dehydrogenase / alcohol dehydrogenase: FJ695_19225.
- (R)-S-Lactoylglutathione => (R)-Lactate. (R)-S-Lactoylglutathione + H2O <=> Glutathione + (R)-Lactate (R01736, EC 3.1.2.6). Catalysed by hydroxyacylglutathione hydrolase: gloB (FJ695_04355), FJ695_11810.
- (R)-Lactaldehyde <=> Methylglyoxal. (R)-Lactaldehyde + NAD+ <=> Methylglyoxal + NADH + H+ (R02527, EC 1.1.1.79). Catalysed by glyoxylate/hydroxypyruvate reductase: FJ695_08100.
- (R)-S-Lactoylglutathione <=> Methylglyoxal. (R)-S-Lactoylglutathione <=> Glutathione + Methylglyoxal (R02530, EC 4.4.1.5). Catalysed by lactoylglutathione lyase: FJ695_17275.

Modules complete in this genome
- Pyruvate oxidation, pyruvate => acetyl-CoA (M00307)
- CAM (Crassulacean acid metabolism), light (M00169)
